One subsystem of SRR9220267.asm1 (Gibbons-Lab/2021_microbiome_course_data), a genome-scale metabolic model of an organism or community that the file does not name: 3 reactions and 2 genes.
The model file names no subsystems; reactions are grouped by the subsystem or pathway that their identifiers have in BiGG, VMH, KEGG or MetaCyc, so a group may be only a fragment of its pathway.

1. GDOCBIK
   Adenosyl cobinamide + GTP <-> Adenosyl cobinamide phosphate + GDP + H+  (cytosol)
   Genes: k141_19_33

2. SAMU3
   S-Adenosyl-L-methionine + 7 H+ + Uroporphyrinogen III -> S-Adenosyl-L-homocysteine + Precorrin-1  (cytosol)
   Genes: k141_180_31

3. ALMPC
   S-Adenosyl-L-methionine + Precorrin-1 -> S-Adenosyl-L-homocysteine + Dihydrosirohydrochlorin + 8 H+  (cytosol)
   Genes: k141_180_31

Genes: k141_180_31, k141_19_33

Subsystem: Vitamin B12 and protoheme metabolism